One subsystem of AGORA2 Salmonella enterica subsp enterica serovar Enteritidis str CDC 2010K 1884, a genome-scale metabolic model of Salmonella enterica subsp enterica serovar Enteritidis str CDC 2010K 1884, version 2.01: 11 reactions and 21 genes.

1. 3-deoxy-D-arabino-heptulosonate 7-phosphate synthetase, EC 4.1.2.15
   D-Erythrose 4-phosphate + Water + Phosphoenolpyruvate → 2-Dehydro-3-deoxy-D-arabino-heptonate 7-phosphate + hydrogenphosphate  (cytosol)
   Genes: unknown gene and (SEEE1884_RS25225 or SEEE1884_RS25295 or SEEE1884_RS34315) and unknown gene

2. 3-dehydroquinate synthase, EC 4.2.3.4
   2-Dehydro-3-deoxy-D-arabino-heptonate 7-phosphate → 3-Dehydroquinate + hydrogenphosphate  (cytosol)
   Genes: SEEE1884_RS40415

3. 3-dehydroquinate dehydratase, irreversible, EC 4.2.1.10
   3-Dehydroquinate → 3-Dehydroshikimate + Water  (cytosol)
   Genes: SEEE1884_RS34365

4. shikimate dehydrogenase, EC 1.1.1.25
   3-Dehydroshikimate + proton + Nicotinamide adenine dinucleotide phosphate - reduced ⇌ Nicotinamide adenine dinucleotide phosphate + Shikimate  (cytosol)
   Genes: SEEE1884_RS24530 or SEEE1884_RS34370 or SEEE1884_RS43440

5. shikimate kinase, EC 2.7.1.71
   ATP + Shikimate → ADP + proton + Shikimate 5-phosphate  (cytosol)
   Genes: 882873.3.1272_3.peg or 882873.3.3480_1.peg

6. 3-phosphoshikimate 1-carboxyvinyltransferase, EC 2.5.1.19
   Phosphoenolpyruvate + Shikimate 5-phosphate ⇌ 5-O-(1-Carboxyvinyl)-3-phosphoshikimate + hydrogenphosphate  (cytosol)
   Genes: 882873.3.3024_6.peg

7. chorismate synthase, EC 4.2.3.5
   5-O-(1-Carboxyvinyl)-3-phosphoshikimate → chorismate + hydrogenphosphate  (cytosol)
   Genes: 882873.3.3876.peg

8. chorismate mutase, EC 5.4.99.5
   chorismate → Prephenate  (cytosol)
   Genes: 882873.3.222_10_23.peg or 882873.3.224_10_13.peg

9. L-arogenate:2-oxoglutarate aminotransferase, EC 2.6.1.57
   L-Arogenate + Oxaloacetate ⇌ L-aspartate + Prephenate  (cytosol)
   Genes: 882873.3.115_21.peg or 882873.3.1526_21.peg or 882873.3.1808_20.peg or 882873.3.2361_21.peg or 882873.3.2406_21.peg or 882873.3.3004_21.peg or 882873.3.673_16.peg

10. prephenate dehydratase, EC 4.2.1.51
   proton + Prephenate → Carbon dioxide + Water + keto-phenylpyruvate  (cytosol)
   Genes: 882873.3.224_10_13.peg

11. Phenylalanine Transaminase, EC 2.6.1.1, 2.6.1.42, 2.6.1.5, 2.6.1.57, 2.6.1.58, 2.6.1.9
   2-Oxoglutarate + L-phenylalanine ⇌ L-glutamate + keto-phenylpyruvate  (cytosol)
   Genes: 882873.3.115_21.peg or 882873.3.1526_21.peg or 882873.3.1808_20.peg or 882873.3.2361_21.peg or 882873.3.2406_21.peg or 882873.3.3004_21.peg or 882873.3.673_16.peg

Subsystem: Phenylalanine metabolism